One subsystem of AGORA2 Clostridium botulinum A2 str Kyoto, a genome-scale metabolic model of Clostridium botulinum A2 str Kyoto, version 2.01: 4 reactions and 10 genes.

reaction | equation | compartment | EC | gene rule | PMID
Cystathionine Gamma-Lyase | Water + selenomethionine <=> 2-Oxobutanoate + Methaneselenol + Ammonium | cytosol | 4.4.1.1 | 536232.3.784.peg | -
Se-Adenosylselenohomocysteine Hydrolase | Water + Se-Adenosylselenohomocysteine => Adenosine + Selenohomocysteine | cytosol | 3.3.1.1 | CLM_RS08935 or WP_012703917.1 or WP_003361097.1 | -
Selanocystathionine Beta-Synthase | Selenohomocysteine + L-serine => Water + Selenocystathionine | cytosol | 4.2.1.22 | CLM_RS04045 | -
Selenophosphate Synthase | ATP + Water + Selenide => AMP + hydrogenphosphate + Selenophosphate | cytosol | 2.7.9.3 | CLM_RS15905 or (CLM_RS14030 or WP_003359297.1 or CLM_RS06115 or WP_042254915.1) | -

Subsystem: Selenoamino acid metabolism